225992.5 (emmamglass/ProbioticsAndWomensHealth): Steroid biosynthesis
Organism: Comamonas kerstersii
4 reactions and 1 gene.
The model file names no subsystems; reactions are grouped by the subsystem or pathway that their identifiers have in BiGG, VMH, KEGG or MetaCyc, so a group may be only a fragment of its pathway.
The model names genes by KEGG entries, such as hhy:Halhy_6584. These are probably homologs, not this organism's own genes.

1. 5alpha-cholest-7-en-3beta-ol, NAD(P)H:oxygen 5-oxidoreductase (rxn15679_c), EC 1.14.21.6
   Episterol + NADP ⇌ 5-Dehydroepisterol + NADPH + H+  (cytosol)
   Genes: hhy:Halhy_6584

2. R07491 (rxn33738_c), EC 1.14.21.6, 1.3.3.-
   Episterol ⇌ 2 H+ + 5-Dehydroepisterol  (cytosol)
   Genes: hhy:Halhy_6584

3. rxn07317 (rxn07317_c), EC 1.14.21.6
   delta7-Avenasterol ⇌ 5-Dehydroavenasterol + 2 H+  (cytosol)
   Genes: hhy:Halhy_6584

4. Delta7-Sterol-C5(6)-Desaturase (rxn35629_c), EC 1.14.21.6
   Lathosterol + NADPH + O2 + H+ → Provitamin D3 + 2 H2O + NADP  (cytosol)
   Genes: hhy:Halhy_6584